S54_minglc_871_04-11-2021 (andreas-wagner-uzh/community-assembly-2022): genome-scale metabolic model of an organism or community that the file does not name
File S54_minglc_871_04-11-2021.xml in the GitHub repository andreas-wagner-uzh/community-assembly-2022.

The model has 2163 reactions, 5616 metabolites and 0 genes. Metabolites by compartment: cytosol 4836, periplasm 447, extracellular space 333.
The model file names no subsystems; reactions are grouped by the subsystem or pathway that their identifiers have in BiGG, VMH, KEGG or MetaCyc, so a group may be only a fragment of its pathway.

Subsystems (reactions, genes):
- Transport: 775, 0
- Reactions with no subsystem: 750, 0
- Exchange and demand reactions: 315, 0
- Arginine and proline metabolism: 17, 0
- Purine metabolism: 14, 0
- Cysteine and methionine metabolism: 11, 0
- Tyrosine metabolism: 11, 0
- Pyrimidine metabolism: 10, 0
- Fructose and mannose metabolism: 9, 0
- Ascorbate and aldarate metabolism: 8, 0
- Histidine metabolism: 8, 0
- Nicotinate and nicotinamide metabolism: 7, 0
- Caffeine metabolism: 7, 0
- Benzoate degradation: 6, 0
- Pyruvate metabolism: 6, 0
- Glyoxylate and dicarboxylate metabolism: 6, 0
- Lysine degradation: 6, 0
- Butanoate metabolism: 6, 0
- Aminobenzoate degradation: 6, 0
- Phenylpropanoid biosynthesis: 6, 0
- Folate biosynthesis: 6, 0
- C5-Branched dibasic acid metabolism: 5, 0
- Phenylalanine metabolism: 5, 0
- Methane metabolism: 5, 0
- Phenylalanine, tyrosine and tryptophan biosynthesis: 5, 0
- Riboflavin metabolism: 5, 0
- Primary bile acid biosynthesis: 5, 0
- Steroid hormone biosynthesis: 4, 0
- Pantothenate and CoA biosynthesis: 4, 0
- Glycine, serine and threonine metabolism: 4, 0
- Vitamin B6 metabolism: 4, 0
- Glycolysis / Gluconeogenesis: 4, 0
- beta-Alanine metabolism: 4, 0
- Galactose metabolism: 4, 0
- Fatty acid elongation: 4, 0
- Pentose phosphate pathway: 4, 0
- Flavonoid biosynthesis: 4, 0
- Valine, leucine and isoleucine biosynthesis: 4, 0
- Starch and sucrose metabolism: 3, 0
- Taurine and hypotaurine metabolism: 3, 0
- Tryptophan metabolism: 3, 0
- Terpenoid backbone biosynthesis: 3, 0
- Glycerophospholipid metabolism: 3, 0
- One carbon pool by folate: 3, 0
- Pentose and glucuronate interconversions: 3, 0
- Lysine biosynthesis: 3, 0
- Amino sugar and nucleotide sugar metabolism: 3, 0
- Porphyrin and chlorophyll metabolism: 2, 0
- D-Arginine and D-ornithine metabolism: 2, 0
- patulin biosynthesis: 2, 0
- Carotenoid biosynthesis: 2, 0
- Sulfur metabolism: 2, 0
- Glutathione metabolism: 2, 0
- Cyanoamino acid metabolism: 2, 0
- Tropane, piperidine and pyridine alkaloid biosynthesis: 2, 0
- glycolate and glyoxylate degradation III: 2, 0
- Alanine, aspartate and glutamate metabolism: 2, 0
- Phosphonate and phosphinate metabolism: 2, 0
- Retinol metabolism: 2, 0
- Thiamine metabolism: 2, 0
- Fluorobenzoate degradation: 1, 0
- iron reduction and absorption: 1, 0
- Naphthalene degradation: 1, 0
- methane oxidation to methanol I: 1, 0
- Carbon fixation pathways in prokaryotes: 1, 0
- Sphingolipid metabolism: 1, 0
- Biotin metabolism: 1, 0
- acetyl-CoA biosynthesis II (NADP-dependent pyruvate dehydrogenase): 1, 0
- Nitrogen metabolism: 1, 0
- Ubiquinone and other terpenoid-quinone biosynthesis: 1, 0
- Chloroalkane and chloroalkene degradation: 1, 0
- L-leucine degradation III: 1, 0
- L-tyrosine degradation IV (to 4-methylphenol): 1, 0
- Isoquinoline alkaloid biosynthesis: 1, 0
- Streptomycin biosynthesis: 1, 0
- Styrene degradation: 1, 0
- Insect hormone biosynthesis: 1, 0
- D-galacturonate degradation II: 1, 0
- Polyketide sugar unit biosynthesis: 1, 0
- D-Alanine metabolism: 1, 0
- D-sorbitol biosynthesis I: 1, 0
- 1,2-propanediol biosynthesis from lactate (engineered): 1, 0
- Biosynthesis of 12-, 14- and 16-membered macrolides: 1, 0
- Polycyclic aromatic hydrocarbon degradation: 1, 0
- Carbon fixation in photosynthetic organisms: 1, 0
- L-proline biosynthesis II (from arginine): 1, 0
- Synthesis and degradation of ketone bodies: 1, 0
- superpathway of pentose and pentitol degradation: 1, 0
- Glycerolipid metabolism: 1, 0
- tetrahydropteridine recycling: 1, 0
- sorbitol biosynthesis II: 1, 0
- 4-chlorocatechol degradation: 1, 0
- Atrazine degradation: 1, 0
- Inositol phosphate metabolism: 1, 0
- L-lysine degradation VI: 1, 0
- DDT degradation: 1, 0
- Toluene degradation: 1, 0
- Xylene degradation: 1, 0
- Chlorocyclohexane and chlorobenzene degradation: 1, 0
- Biosynthesis of unsaturated fatty acids: 1, 0
- Isoflavonoid biosynthesis: 1, 0
- L-glutamate degradation V (via hydroxyglutarate): 1, 0
- Propanoate metabolism: 1, 0
- Butirosin and neomycin biosynthesis: 1, 0
- Spodoptera littoralis pheromone biosynthesis: 1, 0
- phytyl diphosphate biosynthesis: 1, 0

Biomass reaction ECOLI_1_Biomass: H2O [cytosol] + ATP [cytosol] + NAD [cytosol] + NADP [cytosol] + CoA [cytosol] + FAD [cytosol] + Pyridoxal phosphate [cytosol] + S-Adenosyl-L-methionine [cytosol] + Fe2+ [cytosol] + L-Glutamate [cytosol] + Heme [cytosol] + Manganese [cytosol] + Glycine [cytosol] + Zn2+ [cytosol] + L-Alanine [cytosol] + GTP [cytosol] + L-Lysine [cytosol] + L-Aspartate [cytosol] + Sulfate [cytosol] + L-Arginine [cytosol] + CTP [cytosol] + L-Glutamine [cytosol] + L-Serine [cytosol] + TPP [cytosol] + L-Methionine [cytosol] + UTP [cytosol] + Ca2+ [cytosol] + L-Tryptophan [cytosol] + L-Phenylalanine [cytosol] + L-Tyrosine [cytosol] + L-Cysteine [cytosol] + Tetrahydrofolate [cytosol] + C00115 [cytosol] + L-Leucine [cytosol] + dATP [cytosol] + L-Histidine [cytosol] + 5-10-Methylenetetrahydrofolate [cytosol] + L-Proline [cytosol] + L-Asparagine [cytosol] + Co2+ [cytosol] + L-Valine [cytosol] + L-Threonine [cytosol] + 10-Formyltetrahydrofolate [cytosol] + K+ [cytosol] + Riboflavin [cytosol] + dGTP [cytosol] + Mg [cytosol] + L-Isoleucine [cytosol] + dCTP [cytosol] + TTP [cytosol] + Siroheme [cytosol] + NH3 [cytosol] + C03543 [cytosol] + 2-Octaprenyl-6-hydroxyphenol [cytosol] + kdo2-lipid iva [extracellular space] + Molybdate [cytosol] + cu2 [cytosol] + fe3 [cytosol] + murein5px4p [periplasm] + Phosphatidylethanolamine (dihexadecanoyl, n-C16:0) [cytosol] + pe160 [periplasm] + Phosphatidylethanolamine (dihexadec-9enoyl, n-C16:1) [cytosol] + pe161 [periplasm] => ADP [cytosol] + Phosphate [cytosol] + PPi [cytosol] + H+ [cytosol]

Biomass reaction E. coli biomass objective function (iJO1366) - WT - with 53.95 GAM estimate: 0.000223 2-Demethylmenaquinol 8 [cytosol] + 2.5e-05 [2Fe-2S] iron-sulfur cluster [cytosol] + 0.000248 [4Fe-4S] iron-sulfur cluster [cytosol] + 48.7529 H2O [cytosol] + 54.12 ATP [cytosol] + 0.001787 NAD [cytosol] + 4.5e-05 NADH [cytosol] + 0.000335 NADPH [cytosol] + 0.000112 NADP [cytosol] + 0.000168 CoA [cytosol] + 0.000223 FAD [cytosol] + 0.000223 Pyridoxal phosphate [cytosol] + 0.000223 S-Adenosyl-L-methionine [cytosol] + 0.006388 Fe2+ [cytosol] + 0.000279 Acetyl-CoA [cytosol] + 0.255712 L-Glutamate [cytosol] + 0.000223 Heme [cytosol] + 0.000658 Manganese [cytosol] + 0.595297 Glycine [cytosol] + 0.000324 Zn2+ [cytosol] + 0.499149 L-Alanine [cytosol] + 0.209121 GTP [cytosol] + 0.333448 L-Lysine [cytosol] + 0.234232 L-Aspartate [cytosol] + 0.000223 GSH [cytosol] + 0.004126 Sulfate [cytosol] + 0.28742 L-Arginine [cytosol] + 0.129799 CTP [cytosol] + 0.255712 L-Glutamine [cytosol] + 0.209684 L-Serine [cytosol] + 0.000223 TPP [cytosol] + 0.149336 L-Methionine [cytosol] + 0.140101 UTP [cytosol] + 0.004952 Ca2+ [cytosol] + 0.055234 L-Tryptophan [cytosol] + 0.180021 L-Phenylalanine [cytosol] + 0.133993 L-Tyrosine [cytosol] + 3.1e-05 Malonyl-CoA [cytosol] + 9.8e-05 Succinyl-CoA [cytosol] + 0.088988 L-Cysteine [cytosol] + 0.000223 Tetrahydrofolate [cytosol] + 2e-06 btn [cytosol] + 0.437778 L-Leucine [cytosol] + 0.024805 dATP [cytosol] + 0.03327 Putrescine [cytosol] + 0.092056 L-Histidine [cytosol] + 0.000223 5-10-Methylenetetrahydrofolate [cytosol] + 0.214798 L-Proline [cytosol] + 0.234232 L-Asparagine [cytosol] + 2.4e-05 Co2+ [cytosol] + 0.154187 glycogen [cytosol] + 0.411184 L-Valine [cytosol] + 0.246506 L-Threonine [cytosol] + 0.000223 adocbl [cytosol] + 0.000223 10-Formyltetrahydrofolate [cytosol] + 0.18569 K+ [cytosol] + 0.000223 chor [cytosol] + 0.000223 Riboflavin [cytosol] + 0.025612 dGTP [cytosol] + 0.000307 ni2 [cytosol] + 0.008253 Mg [cytosol] + 0.006744 Spermidine [cytosol] + 0.000223 QH2 [cytosol] + 0.282306 L-Isoleucine [cytosol] + 0.000223 5mthf [cytosol] + 0.025612 dCTP [cytosol] + 0.024805 TTP [cytosol] + 0.004952 cl [cytosol] + 0.000223 Siroheme [cytosol] + 0.012379 NH3 [cytosol] + 5.5e-05 udcpdp [cytosol] + 0.000223 Menaquinol [cytosol] + 7e-06 Molybdate [cytosol] + 0.000116 Bis-molybdopterin guanine dinucleotide [cytosol] + 0.002944 clpn160 [periplasm] + 0.00229 clpn161 [periplasm] + 0.00118 clpn181 [periplasm] + 0.008151 colipa [extracellular space] + 0.000674 cu2 [cytosol] + 0.000223 Enterochelin [cytosol] + 0.007428 fe3 [cytosol] + 0.000223 Heme O C49H56FeN4O5 [cytosol] + 3e-06 Lipoate (protein bound) [cytosol] + 7e-06 Molybdopterin cytosine dinucleotide [cytosol] + 7e-06 Molybdopterin guanine dinucleotide [cytosol] + 0.001345 murein3p3p [periplasm] + 0.000605 murein3px4p [periplasm] + 0.005381 murein4p4p [periplasm] + 0.005448 murein4px4p [periplasm] + 0.000673 murein4px4px4p [periplasm] + 0.012366 Phosphatidylethanolamine (dihexadecanoyl, n-C16:0) [cytosol] + 0.031798 pe160 [periplasm] + 0.009618 Phosphatidylethanolamine (dihexadec-9enoyl, n-C16:1) [cytosol] + 0.024732 pe161 [periplasm] + 0.004957 Phosphatidylethanolamine (dioctadec-11-enoyl, n-C18:1) [cytosol] + 0.012747 pe181 [periplasm] + 0.005707 Phosphatidylglycerol (dihexadecanoyl, n-C16:0) [cytosol] + 0.004892 pg160 [periplasm] + 0.004439 Phosphatidylglycerol (dihexadec-9-enoyl, n-C16:1) [cytosol] + 0.003805 pg161 [periplasm] + 0.002288 Phosphatidylglycerol (dioctadec-11-enoyl, n-C18:1) [cytosol] + 0.001961 pg181 [periplasm] => 53.95 ADP [cytosol] + 53.9459 Phosphate [cytosol] + 0.749831 PPi [cytosol] + 53.95 H+ [cytosol]